1-Acyl-sn-glycero-3-phosphoglycerol (N-C18:0) metabolism (SMP0678041)

Organism: Helicobacter pylori (strain ATCC 700392 / 26695)
Category: Metabolite Pathway / Metabolic
Propagated by homology from SMP0653507

Description:
The metabolism of 1-Acyl-sn-glycero-3-phosphoethanolamine compounds represents a tightly coordinated sequence of biosynthetic and degradative processes that connect lipid metabolism with central carbon pathways such as glycolysis. The pathway typically begins with the formation of glycerol 3-phosphate, generated through the NADPH-dependent reduction of dihydroxyacetone phosphate (DHAP) by glycerol-3-phosphate dehydrogenase, linking the lipid pathway to glycolytic intermediates. This glycerol 3-phosphate then serves as a foundational scaffold for phospholipid biosynthesis. In the first acylation step, glycerol-3-phosphate acyltransferase transfers an acyl group from a corresponding acyl-CoA (such as lauroyl-, myristoyl-, or palmitoyl-CoA) to the sn-1 position, producing a lysophosphatidic acid (LysoPA) species. A second acyl chain, typically unsaturated, is added at the sn-2 position by 1-acylglycerol-3-phosphate O-acyltransferase, forming a fully acylated phosphatidic acid (PA). This PA is then activated by CDP-diglyceride synthetase using cytidine triphosphate (CTP) to yield CDP-diacylglycerol (CDP-DG), a key intermediate in the biosynthesis of phospholipids. Through the action of phosphatidylserine synthase, L-serine is incorporated to form phosphatidylserine (PS), which is subsequently decarboxylated by phosphatidylserine decarboxylase to produce phosphatidylethanolamine (PE). This PE can then undergo N-acylation of its ethanolamine headgroup, catalyzed by phospholipase A1, which transfers an additional acyl group (often saturated) from an acyl-CoA to form 1-Acyl-sn-glycero-3-phosphoethanolamine (N-acyl-PE). At this point, the N-acyl-PE molecule may function as a membrane-associated signaling or structural lipid. However, it can also be routed back into central metabolism. Glycerophosphoryl diester phosphodiesterase hydrolyzes the compound to yield 1-acyl-sn-glycerol 3-phosphate, ethanolamine, and a proton. The liberated ethanolamine is further catabolized by ethanolamine ammonia-lyase, which converts it into acetaldehyde and ammonia. Acetaldehyde is then oxidized by acetaldehyde dehydrogenase in the presence of NAD⁺ and Coenzyme A to form acetyl-CoA, a core metabolic intermediate that feeds directly into the TCA cycle or glycolysis via the acetyl-CoA.